Chlorocyclohexane and chlorobenzene degradation - Erythrobacter sp. JK5
KEGG pathway eryt00361
Organism: Erythrobacter sp. JK5 (Prokaryotes > Bacteria > Alphaproteobacteria > Erythrobacter)
Derived from the reference map by orthology, which does not show that the pathway is active here.
Class: Metabolism > Xenobiotics biodegradation and metabolism

Reactions:
  1,3,4,6-Tetrachloro-1,4-cyclohexadiene => 2,4,5-Trichloro-2,5-cyclohexadiene-1-ol. 1,3,4,6-Tetrachloro-1,4-cyclohexadiene + H2O <=> 2,4,5-Trichloro-2,5-cyclohexadiene-1-ol + Hydrochloric acid (R05369, EC 3.8.1.5). Catalysed by haloalkane dehalogenase: KDC96_04575.
  2,4,5-Trichloro-2,5-cyclohexadiene-1-ol => 2,5-Dichloro-2,5-cyclohexadiene-1,4-diol. 2,4,5-Trichloro-2,5-cyclohexadiene-1-ol + H2O <=> 2,5-Dichloro-2,5-cyclohexadiene-1,4-diol + Hydrochloric acid (R05370, EC 3.8.1.5). Catalysed by haloalkane dehalogenase: KDC96_04575.
  2,5-Dichloro-carboxymethylenebut-2-en-4-olide => 2,5-Dichloro-4-oxohex-2-enedioate. 2,5-Dichloro-carboxymethylenebut-2-en-4-olide + H2O <=> 2,5-Dichloro-4-oxohex-2-enedioate (R06835, EC 3.1.1.45). Catalysed by carboxymethylenebutenolidase: KDC96_12995.
  cis-2-Chloro-4-carboxymethylenebut-2-en-1,4-olide => 2-Chloromaleylacetate. cis-2-Chloro-4-carboxymethylenebut-2-en-1,4-olide + H2O <=> 2-Chloromaleylacetate (R05511, EC 3.1.1.45). Catalysed by carboxymethylenebutenolidase: KDC96_12995.
  trans-4-Carboxymethylenebut-2-en-4-olide => 2-Maleylacetate. trans-4-Carboxymethylenebut-2-en-4-olide + H2O <=> 2-Maleylacetate (R06838, EC 3.1.1.45). Catalysed by carboxymethylenebutenolidase: KDC96_12995.
  cis-4-Carboxymethylenebut-2-en-4-olide => 2-Maleylacetate. cis-4-Carboxymethylenebut-2-en-4-olide + H2O <=> 2-Maleylacetate (R03893, EC 3.1.1.45). Catalysed by carboxymethylenebutenolidase: KDC96_12995.
  Protoanemonin => cis-Acetylacrylate. Protoanemonin + H2O <=> cis-Acetylacrylate (R05510, EC 3.1.1.45). Catalysed by carboxymethylenebutenolidase: KDC96_12995.
  beta-1,2,3,4,5,6-Hexachlorocyclohexane => beta-2,3,4,5,6-Pentachlorocyclohexanol. beta-1,2,3,4,5,6-Hexachlorocyclohexane + H2O <=> beta-2,3,4,5,6-Pentachlorocyclohexanol + Hydrochloric acid (R07669, EC 3.8.1.5). Catalysed by haloalkane dehalogenase: KDC96_04575.
  beta-2,3,4,5,6-Pentachlorocyclohexanol => beta-2,3,5,6-Tetrachloro-1,4-cyclohexanediol. beta-2,3,4,5,6-Pentachlorocyclohexanol + H2O <=> beta-2,3,5,6-Tetrachloro-1,4-cyclohexanediol + Hydrochloric acid (R07670, EC 3.8.1.5). Catalysed by haloalkane dehalogenase: KDC96_04575.
  2,3,5-Trichlorodienelactone => 2,3,5-Trichloromaleylacetate. 2,3,5-Trichlorodienelactone + H2O <=> 2,3,5-Trichloromaleylacetate (R09136, EC 3.1.1.45). Catalysed by carboxymethylenebutenolidase: KDC96_12995.
